MetaCyc:L-phenylalanine biosynthesis II in an organism or community that the file does not name
Subsystem of Model Exported from COBRA Toolbox (emilpaulitz/PCM), a genome-scale metabolic model of an organism or community that the file does not name. It holds 10 reactions and 7 genes.

1. AGN dehydratase, EC 4.2.1.91
   H+, proton + Arogenate + 1.70005 prot_G00088 → H2O, water + CO2, carbon dioxide + Phenylalanine  (chloroplast)
   Genes: ATSah_0_1G17060

2. AGN dehydratase, EC 4.2.1.91
   H+, proton + Arogenate + 1.75027 prot_G00518 → H2O, water + CO2, carbon dioxide + Phenylalanine  (chloroplast)
   Genes: ATSah_0_2G28380

3. AGN dehydratase, EC 4.2.1.91
   H+, proton + Arogenate + 1.60364 prot_G00836 → H2O, water + CO2, carbon dioxide + Phenylalanine  (chloroplast)
   Genes: ATSah_0_3G16940

4. AGN dehydratase, EC 4.2.1.91
   H+, proton + Arogenate + 1.74148 prot_G01278 → H2O, water + CO2, carbon dioxide + Phenylalanine  (chloroplast)
   Genes: ATSah_0_5G29260

5. Chorismate pyruvatemutase, EC 5.4.99.5
   Chorismate + 2.43541e-05 prot_G00874 → Prephenate  (chloroplast)
   Genes: ATSah_0_3G37930

6. Chorismate pyruvatemutase (reversible), EC 5.4.99.5
   Prephenate + 9.46846e-05 prot_G00874 → Chorismate  (chloroplast)
   Genes: ATSah_0_3G37930

7. L-arogenate:2-oxoglutarate aminotransferase (reversible), EC 2.6.1.57, 2.6.1.78
   Aspartate + Prephenate + 0.217949 prot_Q9SIE1 → Oxaloacetate + Arogenate  (chloroplast)
   Genes: At2g22250
   Note: Imported from aragem model, gpr from Uniprot

8. L-arogenate:2-oxoglutarate aminotransferase, EC 2.6.1.57, 2.6.1.78
   Oxaloacetate + Arogenate + 0.0283333 prot_Q9SIE1 → Aspartate + Prephenate  (chloroplast)
   Genes: At2g22250
   Note: Imported from aragem model, gpr from Uniprot

9. L-arogenate:2-oxoglutarate aminotransferase (reversible), EC 2.6.1.79
   Glutamate + Prephenate + 0.196343 prot_G00440 → alpha-Ketoglutarate, 2-Oxoglutarate + Arogenate  (chloroplast)
   Genes: ATSah_0_2G23330

10. L-arogenate:2-oxoglutarate aminotransferase, EC 2.6.1.79
   alpha-Ketoglutarate, 2-Oxoglutarate + Arogenate + 0.0589028 prot_G00440 → Glutamate + Prephenate  (chloroplast)
   Genes: ATSah_0_2G23330